Pathway: Nitrotoluene degradation - Sphingobium sp. MI1205
KEGG pathway spmi00633
Organism: Sphingobium sp. MI1205 (Prokaryotes > Bacteria > Alphaproteobacteria > Sphingobium)
Derived from the reference map by orthology, which does not show that the pathway is active here.
Class: Metabolism > Xenobiotics biodegradation and metabolism

Reactions:
* Trinitrotoluene => 4-Hydroxylamino-2,6-dinitrotoluene. Trinitrotoluene + 2 NADPH + 2 H+ <=> 4-Hydroxylamino-2,6-dinitrotoluene + 2 NADP+ + H2O (R08014, EC 1.-.-.-). Catalysed by N-ethylmaleimide reductase: K663_19848, K663_00765, K663_17191.
* Trinitrotoluene => 4-Hydroxylamino-2,6-dinitrotoluene. Trinitrotoluene + 2 NADH + 2 H+ <=> 4-Hydroxylamino-2,6-dinitrotoluene + 2 NAD+ + H2O (R08017, EC 1.-.-.-). Catalysed by N-ethylmaleimide reductase: K663_19848, K663_00765, K663_17191.
* Trinitrotoluene => 2-Hydroxylamino-4,6-dinitrotoluene. Trinitrotoluene + 2 NADH + 2 H+ <=> 2-Hydroxylamino-4,6-dinitrotoluene + 2 NAD+ + H2O (R08042, EC 1.-.-.-). Catalysed by N-ethylmaleimide reductase: K663_19848, K663_00765, K663_17191.
